Histidine metabolism - Staphylococcus aureus RF122
KEGG pathway sab00340
Organism: Staphylococcus aureus RF122 (Prokaryotes > Bacteria > Bacilli > Staphylococcus)
Projected from a reference pathway through KEGG orthologs, so not all of it need apply to this organism.
Class: Metabolism > Amino acid metabolism

Histidine degradation, histidine => N-formiminoglutamate => glutamate (module M00045, complete in this genome)
(1) L-Histidine => Urocanate. L-Histidine <=> Urocanate + Ammonia (R01168, EC 4.3.1.3). Catalysed by histidine ammonia-lyase: hutH (SAB0008).
(2) Urocanate => 4-Imidazolone-5-propanoate. 4-Imidazolone-5-propanoate <=> Urocanate + H2O (R02914, EC 4.2.1.49). Catalysed by urocanate hydratase: hutU (SAB2208c).
(3) 4-Imidazolone-5-propanoate => N-Formimino-L-glutamate. 4-Imidazolone-5-propanoate + H2O <=> N-Formimino-L-glutamate (R02288, EC 3.5.2.7). Catalysed by imidazolonepropionase: hutI (SAB2207c).
(4) N-Formimino-L-glutamate => N-Formyl-L-glutamate. Reaction R02286. No gene is listed for this step.
(5) N-Formyl-L-glutamate => L-Glutamate. Reaction R00525. No gene is listed for this step.
  Alternative to steps 4-5: N-Formimino-L-glutamate => L-Glutamate. N-Formimino-L-glutamate + H2O <=> L-Glutamate + Formamide (R02285, EC 3.5.3.8). Catalysed by formiminoglutamase: hutG (SAB2211c).

Histidine biosynthesis, PRPP => histidine (module M00026, partly present)
(1) 5-Phospho-alpha-D-ribose 1-diphosphate <=> 1-(5-Phospho-D-ribosyl)-ATP. 1-(5-Phospho-D-ribosyl)-ATP + Diphosphate <=> ATP + 5-Phospho-alpha-D-ribose 1-diphosphate (R01071, EC 2.4.2.17). Catalysed by ATP phosphoribosyltransferase: hisG (SAB2555c).
(2) 1-(5-Phospho-D-ribosyl)-ATP => Phosphoribosyl-AMP. 1-(5-Phospho-D-ribosyl)-ATP + H2O <=> Phosphoribosyl-AMP + Diphosphate (R04035, EC 3.6.1.31). Catalysed by phosphoribosyl-AMP cyclohydrolase / phosphoribosyl-ATP pyrophosphohydrolase: hisIE (SAB2548c).
(3) Phosphoribosyl-AMP => 5-(5-Phospho-D-ribosylaminoformimino)-1-(5-phosphoribosyl)-imidazole-4-carboxamide. Phosphoribosyl-AMP + H2O <=> 5-(5-Phospho-D-ribosylaminoformimino)-1-(5-phosphoribosyl)-imidazole-4-carboxamide (R04037, EC 3.5.4.19). Catalysed by phosphoribosyl-AMP cyclohydrolase / phosphoribosyl-ATP pyrophosphohydrolase: hisIE.
(4) 5-(5-Phospho-D-ribosylaminoformimino)-1-(5-phosphoribosyl)-imidazole-4-carboxamide <=> N-(5'-Phospho-D-1'-ribulosylformimino)-5-amino-1-(5''-phospho-D-ribosyl)-4-imidazolecarboxamide (R04640, EC 5.3.1.16). Catalysed by phosphoribosylformimino-5-aminoimidazole carboxamide ribotide isomerase: hisA (SAB2550c).
(5) N-(5'-Phospho-D-1'-ribulosylformimino)-5-amino-1-(5''-phospho-D-ribosyl)-4-imidazolecarboxamide => D-erythro-1-(Imidazol-4-yl)glycerol 3-phosphate. N-(5'-Phospho-D-1'-ribulosylformimino)-5-amino-1-(5''-phospho-D-ribosyl)-4-imidazolecarboxamide + L-Glutamine <=> D-erythro-1-(Imidazol-4-yl)glycerol 3-phosphate + 1-(5'-Phosphoribosyl)-5-amino-4-imidazolecarboxamide + L-Glutamate (R04558, EC 4.3.2.10). Catalysed by imidazole glycerol-phosphate synthase subunit HisF: hisF (SAB2549c); imidazole glycerol-phosphate synthase subunit HisH: hisH (SAB2551c).
(6) D-erythro-1-(Imidazol-4-yl)glycerol 3-phosphate => 3-(Imidazol-4-yl)-2-oxopropyl phosphate. D-erythro-1-(Imidazol-4-yl)glycerol 3-phosphate <=> 3-(Imidazol-4-yl)-2-oxopropyl phosphate + H2O (R03457, EC 4.2.1.19). Catalysed by imidazoleglycerol-phosphate dehydratase: hisB (SAB2552c).
(7) 3-(Imidazol-4-yl)-2-oxopropyl phosphate <=> L-Histidinol phosphate. L-Histidinol phosphate + 2-Oxoglutarate <=> 3-(Imidazol-4-yl)-2-oxopropyl phosphate + L-Glutamate (R03243, EC 2.6.1.9). Catalysed by histidinol-phosphate aminotransferase: SAB0673.
(8) L-Histidinol phosphate => L-Histidinol. Reaction R03013. No gene is listed for this step.
(9) L-Histidinol => L-Histidinal. L-Histidinol + NAD+ <=> L-Histidinal + NADH + H+ (R03012, EC 1.1.1.23). Catalysed by histidinol dehydrogenase: hisD (SAB2554c).
(10) L-Histidinal => L-Histidine. L-Histidinal + H2O + NAD+ <=> L-Histidine + NADH + H+ (R01163, EC 1.1.1.23). Catalysed by histidinol dehydrogenase: hisD.

Further reactions
  Imidazole-4-acetaldehyde => Imidazole-4-acetate. Imidazole-4-acetaldehyde + NAD+ + H2O <=> Imidazole-4-acetate + NADH + H+ (R04065, EC 1.2.1.3). Catalysed by aldehyde dehydrogenase (NAD+): aldA (SAB0108), SAB2006c.

Modules complete in this genome
  Histidine degradation, histidine => N-formiminoglutamate => glutamate (M00045)
